Gut microbiome atlas model msp_0498: genome-scale metabolic model of Ruminococcus sp. CAG:488 (metagenomic species pangenome msp_0498)
An automatically built model of a metagenomic species pangenome from the Human Gut Microbiome Atlas. It has no gene rules.

The model has 1620 reactions, 1628 metabolites and 0 genes. Metabolites by compartment: cytosol 1474, boundary 153, extracellularC 1.
The model file names no subsystems; reactions are grouped by the subsystem or pathway that their identifiers have in BiGG, VMH, KEGG or MetaCyc, so a group may be only a fragment of its pathway.

Subsystems (reactions, genes):
- Reactions with no subsystem: 461, 0
- Transport: 164, 0
- Exchange and demand reactions: 143, 0
- Purine metabolism: 69, 0
- Pyrimidine metabolism: 54, 0
- Porphyrin and chlorophyll metabolism: 28, 0
- Glycolysis / Gluconeogenesis: 24, 0
- Amino sugar and nucleotide sugar metabolism: 23, 0
- Arginine and proline metabolism: 22, 0
- Cysteine and methionine metabolism: 21, 0
- Fatty acid biosynthesis: 21, 0
- Galactose metabolism: 20, 0
- Glycine, serine and threonine metabolism: 19, 0
- Pentose and glucuronate interconversions: 18, 0
- Aminoacyl-tRNA biosynthesis: 18, 0
- Starch and sucrose metabolism: 17, 0
- Fructose and mannose metabolism: 17, 0
- Alanine, aspartate and glutamate metabolism: 16, 0
- One carbon pool by folate: 16, 0
- Terpenoid backbone biosynthesis: 16, 0
- Phenylalanine, tyrosine and tryptophan biosynthesis: 15, 0
- Nicotinate and nicotinamide metabolism: 14, 0
- Lysine biosynthesis: 14, 0
- Pyruvate metabolism: 13, 0
- Ubiquinone and other terpenoid-quinone biosynthesis: 13, 0
- Propanoate metabolism: 13, 0
- Glycerolipid metabolism: 13, 0
- Valine, leucine and isoleucine biosynthesis: 12, 0
- Peptidoglycan biosynthesis: 12, 0
- Pantothenate and CoA biosynthesis: 11, 0
- Glyoxylate and dicarboxylate metabolism: 11, 0
- Glycerophospholipid metabolism: 11, 0
- Pentose phosphate pathway: 11, 0
- Thiamine metabolism: 10, 0
- Drug metabolism - other enzymes: 10, 0
- Riboflavin metabolism: 9, 0
- Histidine metabolism: 9, 0
- Citrate cycle (TCA cycle): 8, 0
- Butanoate metabolism: 8, 0
- Lipopolysaccharide biosynthesis: 8, 0
- Methane metabolism: 7, 0
- Phenylalanine metabolism: 7, 0
- Streptomycin biosynthesis: 7, 0
- Cyanoamino acid metabolism: 7, 0
- Inositol phosphate metabolism: 7, 0
- Vitamin B6 metabolism: 6, 0
- Sphingolipid metabolism: 6, 0
- Nitrogen metabolism: 5, 0
- Folate biosynthesis: 5, 0
- Tryptophan metabolism: 5, 0
- Chloroalkane and chloroalkene degradation: 5, 0
- Chlorocyclohexane and chlorobenzene degradation: 5, 0
- Carbon fixation in photosynthetic organisms: 4, 0
- Glutathione metabolism: 4, 0
- L-idonate degradation: 4, 0
- Primary bile acid biosynthesis: 4, 0
- Lysine degradation: 4, 0
- Steroid hormone biosynthesis: 4, 0
- D-Glutamine and D-glutamate metabolism: 3, 0
- D-Alanine metabolism: 3, 0
- Sulfur metabolism: 3, 0
- beta-Alanine metabolism: 3, 0
- Biotin metabolism: 3, 0
- Valine, leucine and isoleucine degradation: 3, 0
- Benzoate degradation: 3, 0
- Selenocompound metabolism: 3, 0
- Biosynthesis of vancomycin group antibiotics: 3, 0
- Nitrotoluene degradation: 3, 0
- Taurine and hypotaurine metabolism: 2, 0
- Synthesis and degradation of ketone bodies: 2, 0
- Phosphonate and phosphinate metabolism: 2, 0
- Tyrosine metabolism: 2, 0
- Aminobenzoate degradation: 2, 0
- Styrene degradation: 2, 0
- Atrazine degradation: 2, 0
- Butirosin and neomycin biosynthesis: 2, 0
- arsenate detoxification III (mycothiol): 2, 0
- Xylene degradation: 2, 0
- Biosynthesis of ansamycins: 2, 0
- Naphthalene degradation: 2, 0
- adenosylcobalamin biosynthesis II (aerobic): 2, 0
- glycine betaine biosynthesis IV (from glycine): 2, 0
- Fatty Acid Degradation: 2, 0
- Ascorbate and aldarate metabolism: 2, 0
- Lipoic acid metabolism: 2, 0
- (aminomethyl)phosphonate degradation: 1, 0
- nylon-6 oligomer degradation: 1, 0
- pyruvate fermentation to acetate and lactate I: 1, 0
- superoxide radicals degradation: 1, 0
- glucose and glucose-1-phosphate degradation: 1, 0
- S-methyl-5-thio-alpha-D-ribose 1-phosphate degradation II: 1, 0
- sorbitol biosynthesis II: 1, 0
- beta-alanine biosynthesis II: 1, 0
- glycerol degradation V: 1, 0
- superpathway of (Kdo)2-lipid A biosynthesis: 1, 0
- succinoglycan biosynthesis: 1, 0
- D-arabinose degradation II: 1, 0
- sedoheptulose bisphosphate bypass: 1, 0
- L-lysine biosynthesis I: 1, 0
- glycocholate metabolism (bacteria): 1, 0
- methylglyoxal degradation VI: 1, 0
- superpathway of seleno-compound metabolism: 1, 0
- D-Arginine and D-ornithine metabolism: 1, 0
- lactose degradation II: 1, 0
- Phenylpropanoid biosynthesis: 1, 0
- galactitol degradation: 1, 0
- Polycyclic aromatic hydrocarbon degradation: 1, 0
- Dioxin degradation: 1, 0
- poly(ribitol phosphate) wall teichoic acid biosynthesis I (B. subtilis): 1, 0
- acetyl-CoA fermentation to butanoate II: 1, 0
- Metabolism of xenobiotics by cytochrome P450: 1, 0
- long-chain fatty acid activation: 1, 0
- N-Glycan biosynthesis: 1, 0
- Ether lipid metabolism: 1, 0
- Glycosphingolipid biosynthesis - ganglio series: 1, 0
- Penicillin and cephalosporin biosynthesis: 1, 0
- UREA CYCLE: 1, 0
- vancomycin resistance I: 1, 0
- Biosynthesis of unsaturated fatty acids: 1, 0
- enterobacterial common antigen biosynthesis: 1, 0
- superpathway of cytosolic glycolysis (plants), pyruvate dehydrogenase and TCA cycle: 1, 0
- superpathway of branched chain amino acid biosynthesis: 1, 0
- superpathway of methylglyoxal degradation: 1, 0
- spermine and spermidine degradation I: 1, 0
- superpathway of phospholipid biosynthesis I (bacteria): 1, 0
- Flavone and flavonol biosynthesis: 1, 0
- Retinol metabolism: 1, 0
- Drug metabolism - cytochrome P450: 1, 0
- sulfide oxidation III (persulfide dioxygenase): 1, 0
- ketogluconate metabolism: 1, 0
- Polyketide sugar unit biosynthesis: 1, 0
- ATP biosynthesis: 1, 0
- L-leucine degradation I: 1, 0

Biomass reaction Biomass_Bacteria: 54.613 H2O + 59.98 ATP + 0.001787 NAD + 4.5e-05 NADH + 0.000335 NADPH + 0.000112 NADP + 0.000168 CoA + 0.01128 NH3 + 0.000223 FAD + 0.000223 Pyridoxal phosphate + 0.000223 S-Adenosyl-L-methionine + 0.000279 Acetyl-CoA + 0.2557 L-Glutamate + 0.000223 Heme + 0.003008 Mn2+ + 0.5953 Glycine + 0.003008 Zn2+ + 0.4991 L-Alanine + 0.2091 GTP + 0.3334 L-Lysine + 0.2342 L-Aspartate + 0.000223 GSH + 0.00376 Sulfate + 0.2874 L-Arginine + 0.1298 CTP + 0.2557 L-Glutamine + 0.2097 L-Serine + 0.000223 TPP + 0.003008 Cu2+ + 0.1493 L-Methionine + 0.1401 UTP + 0.004512 Ca2+ + 0.05523 L-Tryptophan + 0.18 L-Phenylalanine + 0.134 L-Tyrosine + 3.1e-05 Malonyl-CoA + 9.8e-05 Succinyl-CoA + 0.08899 L-Cysteine + 0.000223 Tetrahydrofolate + 0.004512 Cl- + 0.4378 L-Leucine + 0.02481 dATP + 0.03327 Putrescine + 0.0921 L-Histidine + 0.000223 5-10-Methylenetetrahydrofolate + 0.2148 L-Proline + 0.2342 L-Asparagine + 0.003008 Co2+ + 0.4119 L-Valine + 0.2465 L-Threonine + 0.000223 10-Formyltetrahydrofolate + 0.000223 Chorismate + 0.000223 Riboflavin + 0.02561 dGTP + 0.007519 Mg + 0.006744 Spermidine + 0.2823 L-Isoleucine + 0.000223 5-Methyltetrahydrofolate + 0.02561 dCTP + 0.02481 TTP + 0.000223 Siroheme + 5.5e-05 Bactoprenyl diphosphate + 0.006767 Fe2+ + 0.006767 fe3 + 0.001345 two linked disacharide tripeptide murein units (uncrosslinked, middle of chain) + 0.000605 two disacharide linked murein units, tripeptide crosslinked tetrapeptide (A2pm->D-ala) (middle of chain) + 0.005381 two linked disacharide tetrapeptide murein units (uncrosslinked, middle of chain) + 0.005448 two disacharide linked murein units, tetrapeptide corsslinked tetrapeptide (A2pm->D-ala) (middle of chain) + 0.000673 three disacharide linked murein units (tetrapeptide crosslinked tetrapeptide (A2pm->D-ala) & tetrapeptide corsslinked tetrapeptide (A2pm->D-ala)) (middle of chain) => 59.81 ADP + 58.8062 Phosphate + 0.7498 PPi + 59.81 H+ + Biomass